# Cardiolipin Biosynthesis CL(18:0/18:0/18:0/18:1(9Z)) (SMP0028023, PW028900)

Organism: Homo sapiens
Category: Metabolic

## Description
Cardiolipin (CL) is an important component of the inner mitochondrial membrane where it constitutes about 20% of the total lipid composition. It is essential for the optimal function of numerous enzymes that are involved in mitochondrial energy metabolism. (Wikipedia) Cardiolipin biosynthesis occurs mainly in the mitochondria, but there also exists an alternative synthesis route for CDP-diacylglycerol that takes place in the endoplasmic reticulum. This second route may supplement this pathway. All membrane-localized enzymes are coloured dark green in the image. First, dihydroxyacetone phosphate (or glycerone phosphate) from glycolysis is used by the cytosolic enzyme glycerol-3-phosphate dehydrogenase [NAD(+)] to synthesize sn-glycerol 3-phosphate. Second, the mitochondrial outer membrane enzyme glycerol-3-phosphate acyltransferase esterifies an acyl-group to the sn-1 position of sn-glycerol 3-phosphate to form 1-acyl-sn-glycerol 3-phosphate (lysophosphatidic acid or LPA). Third, the enzyme 1-acyl-sn-glycerol-3-phosphate acyltransferase converts LPA into phosphatidic acid (PA or 1,2-diacyl-sn-glycerol 3-phosphate) by esterifying an acyl-group to the sn-2 position of the glycerol backbone. PA is then transferred to the inner mitochondrial membrane to continue cardiolipin synthesis. Fourth, magnesium-dependent phosphatidate cytidylyltransferase catalyzes the conversion of PA into CDP-diacylglycerol. Fifth, CDP-diacylglycerol--glycerol-3-phosphate 3-phosphatidyltransferase synthesizes phosphatidylglycerophosphate (PGP). Sixth, phosphatidylglycerophosphatase and protein-tyrosine phosphatase dephosphorylates PGP to form phosphatidylglycerol (PG). Last, cardiolipin synthase catalyzes the synthesis of cardiolipin by transferring a phosphatidyl group from a second CDP-diacylglycerol to PG. It requires a divalent metal cation cofactor.

## Steps
1. NADH + Dihydroxyacetone phosphate + Hydrogen Ion => NAD + Glycerol 3-phosphate; enzyme: Glycerol-3-phosphate dehydrogenase [NAD(+)], cytoplasmic (GPD1)
2. Stearoyl-CoA + Glycerol 3-phosphate => Coenzyme A + LPA(18:0/0:0); enzyme: Glycerol-3-phosphate acyltransferase 1, mitochondrial (GPAM)
3. Stearoyl-CoA + LPA(18:0/0:0) => Coenzyme A + PA(18:0/18:0); enzyme: 1-acyl-sn-glycerol-3-phosphate acyltransferase epsilon (AGPAT5)
4. Cytidine triphosphate + PA(18:0/18:0) => Pyrophosphate + CDP-DG(18:0/18:0); enzyme: Phosphatidate cytidylyltransferase 2 (CDS2); EC 2.7.7.41
5. CDP-DG(18:0/18:0) + Glycerol 3-phosphate => Cytidine monophosphate + PGP(18:0/18:0); enzyme: CDP-diacylglycerol--glycerol-3-phosphate 3-phosphatidyltransferase, mitochondrial (PGS1); EC 2.7.8.5
6. Water + PGP(18:0/18:0) => PG(18:0/18:0) + Phosphate; enzyme: Phosphatidylglycerophosphatase and protein-tyrosine phosphatase 1 (PTPMT1)
7. PG(18:0/18:0) + CDP-DG(18:0/18:1(9Z)) => Cytidine monophosphate + CL(18:0/18:0/18:0/18:1(9Z)); enzyme: Cardiolipin synthase (CRLS1)

## Linked pathways
Glycolysis via Dihydroxyacetone phosphate

## Proteins
Phosphatidate cytidylyltransferase 2 (CDS2, O95674); Cardiolipin synthase (CRLS1, Q9UJA2); CDP-diacylglycerol--glycerol-3-phosphate 3-phosphatidyltransferase, mitochondrial (PGS1, Q32NB8); Glycerol-3-phosphate acyltransferase 1, mitochondrial (GPAM, Q9HCL2); Glycerol-3-phosphate dehydrogenase [NAD(+)], cytoplasmic (GPD1, P21695); Phosphatidylglycerophosphatase and protein-tyrosine phosphatase 1 (PTPMT1, Q8WUK0); 1-acyl-sn-glycerol-3-phosphate acyltransferase epsilon (AGPAT5, Q9NUQ2)

## Metabolites
CDP-DG(18:0/18:0); CDP-DG(18:0/18:1(9Z)); CL(18:0/18:0/18:0/18:1(9Z)); Coenzyme A; Cytidine monophosphate; Cytidine triphosphate; Dihydroxyacetone phosphate; Glycerol 3-phosphate; Hydrogen Ion; LPA(18:0/0:0); NAD; NADH; PA(18:0/18:0); PG(18:0/18:0); PGP(18:0/18:0); Phosphate; Pyrophosphate; Stearoyl-CoA; Water

## References
PMID 16678169, PMID 21173190, PMID 22409430, PMID 18238778, PMID 16460752, PMID 24549054, PMID 7772607, PMID 14702039, PMID 17974005